Phenylalanine, tyrosine and tryptophan biosynthesis - Streptomyces sp. YIM 121038
KEGG pathway styi00400
Organism: Streptomyces sp. YIM 121038 (Prokaryotes > Bacteria > Actinomycetota > Streptomyces)
Derived from the reference map by orthology, which does not show that the pathway is active here.
Class: Metabolism > Amino acid metabolism

Tryptophan biosynthesis, chorismate => tryptophan (module M00023, partly present)
(1) Chorismate => Anthranilate. Chorismate + Ammonia <=> Anthranilate + Pyruvate + H2O (R00985, EC 4.1.3.27). Catalysed by anthranilate synthase component I: trpE1 (C9F11_11505). Alternatively: Chorismate + L-Glutamine <=> Anthranilate + Pyruvate + L-Glutamate (R00986, EC 4.1.3.27). Catalysed by anthranilate synthase component I: trpE1.
(2) Anthranilate <=> N-(5-Phospho-D-ribosyl)anthranilate. N-(5-Phospho-D-ribosyl)anthranilate + Diphosphate <=> Anthranilate + 5-Phospho-alpha-D-ribose 1-diphosphate (R01073, EC 2.4.2.18). Catalysed by anthranilate phosphoribosyltransferase: trpD (C9F11_12055).
(3) N-(5-Phospho-D-ribosyl)anthranilate <=> 1-(2-Carboxyphenylamino)-1-deoxy-D-ribulose 5-phosphate (R03509, EC 5.3.1.24). Catalysed by phosphoribosyl isomerase A: priA2 (C9F11_11530).
(4) 1-(2-Carboxyphenylamino)-1-deoxy-D-ribulose 5-phosphate <=> Indoleglycerol phosphate. 1-(2-Carboxyphenylamino)-1-deoxy-D-ribulose 5-phosphate <=> Indoleglycerol phosphate + CO2 + H2O (R03508, EC 4.1.1.48). Catalysed by indole-3-glycerol phosphate synthase: trpC (C9F11_11485).
(5) Indoleglycerol phosphate <=> L-Tryptophan. L-Serine + Indoleglycerol phosphate <=> L-Tryptophan + D-Glyceraldehyde 3-phosphate + H2O (R02722, EC 4.2.1.20). Catalysed by tryptophan synthase alpha chain: trpA (C9F11_11475); tryptophan synthase beta chain: trpB1 (C9F11_11480); tryptophan synthase beta chain: trpB2 (C9F11_36095).

Shikimate pathway, phosphoenolpyruvate + erythrose-4P => chorismate (module M00022, partly present)
(1) Phosphoenolpyruvate + D-Erythrose 4-phosphate => 2-Dehydro-3-deoxy-D-arabino-heptonate 7-phosphate. Phosphoenolpyruvate + D-Erythrose 4-phosphate + H2O <=> 2-Dehydro-3-deoxy-D-arabino-heptonate 7-phosphate + Orthophosphate (R01826, EC 2.5.1.54). Catalysed by 3-deoxy-7-phosphoheptulonate synthase: aroH1 (C9F11_00335), aroH2 (C9F11_11885), aroH3 (C9F11_42345); 3-deoxy-7-phosphoheptulonate synthase: aroF (C9F11_33830).
(2) 2-Dehydro-3-deoxy-D-arabino-heptonate 7-phosphate => 3-Dehydroquinate. 2-Dehydro-3-deoxy-D-arabino-heptonate 7-phosphate <=> 3-Dehydroquinate + Orthophosphate (R03083, EC 4.2.3.4). Catalysed by 3-dehydroquinate synthase: aroB1 (C9F11_07820).
(3) 3-Dehydroquinate <=> 3-Dehydroshikimate. 3-Dehydroquinate <=> 3-Dehydroshikimate + H2O (R03084, EC 4.2.1.10). Catalysed by 3-dehydroquinate dehydratase II: aroQ (C9F11_10955).
(4) 3-Dehydroshikimate <=> Shikimate. Reaction R02413. No gene is listed for this step.
(5) Shikimate => Shikimate 3-phosphate. ATP + Shikimate <=> ADP + Shikimate 3-phosphate (R02412, EC 2.7.1.71). Catalysed by shikimate kinase: aroK (C9F11_07825).
(6) Shikimate 3-phosphate <=> 5-O-(1-Carboxyvinyl)-3-phosphoshikimate. Reaction R03460. No gene is listed for this step.
(7) 5-O-(1-Carboxyvinyl)-3-phosphoshikimate => Chorismate. 5-O-(1-Carboxyvinyl)-3-phosphoshikimate <=> Chorismate + Orthophosphate (R01714, EC 4.2.3.5). Catalysed by chorismate synthase: aroC (C9F11_07830).

Phenylalanine biosynthesis, chorismate => phenylpyruvate => phenylalanine (module M00024, partly present)
(1) Chorismate <=> Prephenate (R01715, EC 5.4.99.5). Catalysed by chorismate mutase: tyrA (C9F11_11335); chorismate mutase: C9F11_25000, C9F11_39860.
(2) Prephenate => Phenylpyruvate. Prephenate <=> Phenylpyruvate + H2O + CO2 (R01373, EC 4.2.1.51, 4.2.1.91). Catalysed by cyclohexadienyl dehydratase: pheC (C9F11_36935); prephenate dehydratase: pheA (C9F11_20415).
(3) Phenylpyruvate <=> L-Phenylalanine. L-Phenylalanine + 2-Oxoglutarate <=> Phenylpyruvate + L-Glutamate (R00694, EC 2.6.1.1, 2.6.1.9). Catalysed by aspartate aminotransferase: C9F11_24540; histidinol-phosphate aminotransferase: hisC1 (C9F11_04455), cobD (C9F11_10475), hisC2 (C9F11_11550), pat2 (C9F11_20520), hisC3 (C9F11_45375).

Tyrosine biosynthesis, chorismate => HPP => tyrosine (module M00025, partly present)
(1) Chorismate <=> Prephenate. Reaction R01715 (tyrA, C9F11_25000, C9F11_39860), as in step 1 of module M00024.
(2) Prephenate <=> 3-(4-Hydroxyphenyl)pyruvate. Prephenate + NAD+ <=> 3-(4-Hydroxyphenyl)pyruvate + CO2 + NADH + H+ (R01728, EC 1.3.1.12). Catalysed by prephenate dehydrogenase: C9F11_05645, C9F11_09605, C9F11_35000.
(3) 3-(4-Hydroxyphenyl)pyruvate <=> L-Tyrosine. L-Tyrosine + 2-Oxoglutarate <=> 3-(4-Hydroxyphenyl)pyruvate + L-Glutamate (R00734, EC 2.6.1.1, 2.6.1.9). Catalysed by aspartate aminotransferase: C9F11_24540; histidinol-phosphate aminotransferase: hisC1, cobD, hisC2, pat2, hisC3.

Further reactions
- L-Arogenate => L-Phenylalanine. L-Arogenate <=> L-Phenylalanine + H2O + CO2 (R00691, EC 4.2.1.51, 4.2.1.91). Catalysed by cyclohexadienyl dehydratase: pheC; prephenate dehydratase: pheA.
- Indoleglycerol phosphate <=> Indole. Indoleglycerol phosphate <=> Indole + D-Glyceraldehyde 3-phosphate (R02340, EC 4.2.1.20). Catalysed by tryptophan synthase alpha chain: trpA; tryptophan synthase beta chain: trpB1; tryptophan synthase beta chain: trpB2.
- Indole => L-Tryptophan. L-Serine + Indole <=> L-Tryptophan + H2O (R00674, EC 4.2.1.20). Catalysed by tryptophan synthase alpha chain: trpA; tryptophan synthase beta chain: trpB1; tryptophan synthase beta chain: trpB2.
